One subsystem of Soybean_GSMM (LucianaMartins26/DielModels), a genome-scale metabolic model of an organism or community that the file does not name: 10 reactions and 39 genes.
The model file names no subsystems; reactions are grouped by the subsystem or pathway that their identifiers have in BiGG, VMH, KEGG or MetaCyc, so a group may be only a fragment of its pathway.

1. (gibberellin-1),2-oxoglutarate:oxygen oxidoreductase
   2-oxoglutarate + gibberellin A20 + oxygen → CO2 + gibberellin A29 + succinate  (cytosol)
   Genes: GN7V-46376 or GN7V-58416 or GN7V-46300 or GN7V-63391 or GN7V-50165 or GN7V-53079 or GN7V-55331 or GN7V-47834 or GN7V-40772 or GN7V-42313 or GN7V-43124 or GN7V-44842 or GN7V-49183 or GN7V-55277 or GN7V-57019 or GN7V-57680 or GN7V-64495

2. RXN-114
   2-oxoglutarate + gibberellin A29 + oxygen → CO2 + gibberellin A29-catabolite + H+ + succinate + H2O  (cytosol)
   Genes: GN7V-55277 or GN7V-57680 or GN7V-43808 or GN7V-64495 or GN7V-40772 or GN7V-49183 or GN7V-44842

3. (Gibberellin-1),2-oxoglutarate:oxygen oxidoreductase
   2-oxoglutarate + gibberellin A1 + oxygen → CO2 + gibberellin A8 + succinate  (cytosol)
   Genes: GN7V-64610 or GN7V-65841 or GN7V-65882 or GN7V-66212 or GN7V-66242 or GN7V-67122 or GN7V-40772 or GN7V-42128 or GN7V-42313 or GN7V-43124 or GN7V-43808 or GN7V-44829 or GN7V-44842 or GN7V-45435 or GN7V-46300 or GN7V-46376 or GN7V-47227 or GN7V-47834 or GN7V-49183 or GN7V-49575 or GN7V-50165 or GN7V-51804 or GN7V-52394 or GN7V-52523 or GN7V-53079 or GN7V-53642 or GN7V-55277 or GN7V-55331 or GN7V-57019 or GN7V-57680 or GN7V-58416 or GN7V-61061 or GN7V-63391 or GN7V-64358 or GN7V-64495

4. RXN-118
   2-oxoglutarate + gibberellin A8 + oxygen → CO2 + gibberellin A8-catabolite + H+ + succinate + H2O  (cytosol)
   Genes: GN7V-55277 or GN7V-57680 or GN7V-43808 or GN7V-64495 or GN7V-40772 or GN7V-49183 or GN7V-44842 or GN7V-42313

5. (gibberellin-1),2-oxoglutarate:oxygen oxidoreductase
   2-oxoglutarate + gibberellin A9 + oxygen → CO2 + gibberellin A51 + succinate  (cytosol)
   Genes: GN7V-46376 or GN7V-58416 or GN7V-46300 or GN7V-55277 or GN7V-57680 or GN7V-63391 or GN7V-50165 or GN7V-53079 or GN7V-64495 or GN7V-40772 or GN7V-55331 or GN7V-49183 or GN7V-43124 or GN7V-44842 or GN7V-42313 or GN7V-47834 or GN7V-57019

6. RXN-172
   2-oxoglutarate + gibberellin A51 + oxygen → CO2 + gibberellin A51-catabolite + H+ + succinate + H2O  (cytosol)
   Genes: GN7V-55277 or GN7V-57680 or GN7V-64495 or GN7V-40772 or GN7V-43124 or GN7V-44842 or GN7V-42313 or GN7V-47834

7. (gibberellin-1),2-oxoglutarate:oxygen oxidoreductase
   2-oxoglutarate + gibberellin A4 + oxygen → CO2 + gibberellin A34 + succinate  (cytosol)
   Genes: GN7V-65073 or GN7V-42313 or GN7V-43124 or GN7V-47834 or GN7V-55277 or GN7V-57680

8. RXN-292
   2-oxoglutarate + gibberellin A34 + oxygen → CO2 + gibberellin A34-catabolite + H+ + succinate + H2O  (cytosol)
   Genes: GN7V-64495 or GN7V-40772 or GN7V-49183 or GN7V-44842 or GN7V-42313 or GN7V-43124 or GN7V-47834 or GN7V-55277 or GN7V-57680

9. RXN-947
   2-oxoglutarate + gibberellin A12 + oxygen → CO2 + gibberellin A110 + succinate  (cytosol)
   Genes: GN7V-52394 or GN7V-51804 or GN7V-64358 or GN7V-45435 or GN7V-44829 or GN7V-49575 or GN7V-61061 or GN7V-42128 or GN7V-47227 or GN7V-52523 or GN7V-64610 or GN7V-65841 or GN7V-66242 or GN7V-67122 or GN7V-55868 or GN7V-57914 or GN7V-64194

10. RXN-991
   2-oxoglutarate + gibberellin A53 + oxygen → CO2 + gibberellin A97 + succinate  (cytosol)
   Genes: GN7V-52394 or GN7V-51804 or GN7V-57680 or GN7V-64358 or GN7V-45435 or GN7V-44829 or GN7V-49575 or GN7V-61061 or GN7V-42128 or GN7V-47227 or GN7V-52523 or GN7V-64610 or GN7V-65841 or GN7V-66242 or GN7V-67122 or GN7V-55868 or GN7V-57914 or GN7V-64194

Genes: GN7V-46376, GN7V-58416, GN7V-46300, GN7V-63391, GN7V-50165, GN7V-53079, GN7V-55331, GN7V-47834, GN7V-40772, GN7V-42313, GN7V-43124, GN7V-44842, GN7V-49183, GN7V-55277, GN7V-57019, GN7V-57680, GN7V-64495, GN7V-43808, GN7V-64610, GN7V-65841, GN7V-65882, GN7V-66212, GN7V-66242, GN7V-67122, GN7V-42128, GN7V-44829, GN7V-45435, GN7V-47227, GN7V-49575, GN7V-51804, GN7V-52394, GN7V-52523, GN7V-53642, GN7V-61061, GN7V-64358, GN7V-65073, GN7V-55868, GN7V-57914, GN7V-64194

Subsystem: gibberellin inactivation I (2beta-hydroxylation)